C_comes_ATCC27758 (cumbof/muODE): dTDP-L-rhamnose biosynthesis
Organism: an organism or community that the file does not name
5 reactions and 1 gene.

1. alpha-D-Glucose 1-phosphate 1,6-phosphomutase, EC 5.4.2.2
   Glucose-1-phosphate ⇌ D-glucose-6-phosphate  (cytosol)
   Genes: NZ_DS499514_1_26

2. D-Ribose 1,5-phosphomutase, EC 5.4.2.2
   Ribose 1-phosphate ⇌ ribose-5-phosphate  (cytosol)
   Genes: NZ_DS499514_1_26

3. alpha-D-Hexose 1-phosphate 1,6-phosphomutase, EC 5.4.2.2
   alpha-D-Hexose 1-phosphate ⇌ alpha-D-Hexose 6-phosphate  (cytosol)
   Genes: NZ_DS499514_1_26

4. alpha-D-glucose 1,6-phosphomutase, EC 5.4.2.2
   Glucose-1-phosphate ⇌ beta-D-Glucose 6-phosphate  (cytosol)
   Genes: NZ_DS499514_1_26

5. D-Ribose 1,5-phosphomutase, EC 5.4.2.2
   Ribose 1-phosphate ⇌ alpha-D-Ribose 5-phosphate  (cytosol)
   Genes: NZ_DS499514_1_26